A KEGG organism pathway
Organism: Streptococcus agalactiae COH1 (Prokaryotes > Bacteria > Bacilli > Streptococcus)
Genes are placed on KEGG's reference pathway by orthology. The organism may not use every step.

[Reactions]
  L-Glutamate => L-Glutamyl 5-phosphate. ATP + L-Glutamate <=> ADP + L-Glutamyl 5-phosphate (R00239, EC 2.7.2.11). Catalysed by glutamate 5-kinase: GBSCOH1_0266.
  L-Glutamyl 5-phosphate => L-Glutamate 5-semialdehyde. L-Glutamate 5-semialdehyde + Orthophosphate + NADP+ <=> L-Glutamyl 5-phosphate + NADPH + H+ (R03313, EC 1.2.1.41). Catalysed by glutamate-5-semialdehyde dehydrogenase: GBSCOH1_0267.

Name of this pathway: Carbapenem biosynthesis - Streptococcus agalactiae COH1
KEGG pathway sagt00332
Class: Metabolism > Biosynthesis of other secondary metabolites
